Xenobiotics metabolism in Staphylococcus epidermidis NIHLM021
Subsystem of AGORA2 Staphylococcus epidermidis NIHLM021, a genome-scale metabolic model of Staphylococcus epidermidis NIHLM021, version 2.01. It holds 31 reactions and 31 genes.

- Aldophosphamide + H+ + NADH ⇌ Alcophosphamide + NAD+ in the cytosol. alcophosphamide:NAD+ oxidoreductase, encoded by WP_001829310.1 or WP_002484496.1 or HMPREF9982_RS00750 or HMPREF9982_RS04305.
- H2O + NAD+ + o-Formylbenzoic acid ⇌ 2 H+ + NADH + Phthalate in the cytosol. 2-carboxybenzaldehyde dehydrogenase, encoded by EQW00_RS07295 [WP_001831123.1] or HMPREF9982_RS04125.
- Acetyl-CoA + Chloramphenicol ⇌ Chloramphenicol 3-acetate + CoA in the cytosol. Acetyl-CoA:chloramphenicol O3-acetyltransferase, encoded by WP_001831747.1 or HMPREF9982_RS10095.
- cis-3-Chloro-2-propene-1-ol + NAD+ ⇌ cis-3-Chloroallyl aldehyde + H+ + NADH in the cytosol. cis-3-Chloro-2-propene-1-ol:NAD+ oxidoreductase, encoded by WP_002484496.1 or WP_001829310.1 or HMPREF9982_RS04305 or HMPREF9982_RS00750.
- Cyclopropylmelamine + H2O + H+ ⇌ N-Cyclopropylammeline + Ammonium in the cytosol. Cyromazine hydrolase, encoded by EQW00_RS06305 [WP_001831274.1] or HMPREF9982_RS07070.
- N-Cyclopropylammeline + H2O + H+ ⇌ N-Cyclopropylammelide + Ammonium in the cytosol. N-Cyclopropylammeline Hydrolase, encoded by EQW00_RS06305 [WP_001831274.1] or HMPREF9982_RS07070.
- N-Cyclopropylammelide + H2O + H+ ⇌ Cyanuric acid + Cyclopropylamine in the cytosol. N-Cyclopropylammelide Hydrolase, encoded by HMPREF9982_RS07070 or EQW00_RS06305 [WP_001831274.1].
- 3,4-Dichloroaniline + Malonyl-CoA ⇌ N-(3,4-Dichlorophenyl)-malonamate + CoA in the cytosol. Malonyl-CoA:3,4-dichloroaniline N-malonyltransferase, encoded by HMPREF9982_RS00540.
- 5,6-Dihydro-5-fluorouracil + H2O ⇌ alpha-Fluoro-beta-ureidopropionic acid + H+ in the cytosol. 5,6-dihydro-5-fluorouracil amidohydrolase, encoded by HMPREF9982_RS06550 or HMPREF9982_RS03280.
- 5-Deoxy-5-fluorocytidine + H2O + H+ ⇌ 5-Deoxy-5-fluorouridine + Ammonium in the cytosol. 5-deoxy-5-fluorocytidine aminohydrolase, encoded by HMPREF9982_RS09935.
- formaldehyde + Mycothiol + NAD+ ⇌ H+ + NADH + S-Formylmycothiol in the cytosol. formaldehyde:NAD+ oxidoreductase (mycothiol-formylating), encoded by HMPREF9982_RS04125 or EQW00_RS07295 [WP_001831123.1].
- 5-Fluorodeoxyuridine + ATP ⇌ 5-Fluorodeoxyuridine monophosphate + ADP in the cytosol. ATP:5-fluorodeoxyuridine 5-phosphotransferase, encoded by cysC [WP_002438013.1].
- 5-Fluorouracil + H+ + 5-Phospho-alpha-D-ribose 1-diphosphate ⇌ 5-Fluorouridine monophosphate + Diphosphate in the cytosol. 5-fluorouridine monophosphate:diphosphate phospho-alpha-D-ribosyl-transferase, encoded by WP_001831721.1 or HMPREF9982_RS09900.
- ATP + Guanidinoethyl methyl phosphate ⇌ ADP + H+ + N-Phosphoguanidinoethyl methyl phosphate in the cytosol. ATP:guanidinoethyyl-methyl-phosphate phosphotransferase, encoded by HMPREF9982_RS06425 or WP_002456043.1.
- H2O + 2-(2-Hydroxyphenyl)benzenesulfinate ⇌ 2-Hydroxybiphenyl + H+ + Sulfite in the cytosol. 2-hydroxybiphenyl-2-sulfinate sulfohydrolase, encoded by EQW00_RS06725 [WP_002456500.1].
- Chloral Hydrate + H+ + NADH → Trichloroethanol + H2O + NAD+ in the cytosol. Trichloroethanol:NAD+ Oxidoreductase (EC 1.1.1.1), encoded by HMPREF9982_RS00750 or HMPREF9982_RS04305 or WP_002484496.1 or WP_001829310.1.
- 2-Hydroxy-4-hydroxymethyl-benzaldehyde + H2O + NAD+ ⇌ 4-Hydroxymethylsalicylate + 2 H+ + NADH in the cytosol. 4-Hydroxymethylsalicylaldehyde: NAD+ Oxidoreductase, encoded by HMPREF9982_RS04125 or EQW00_RS07295 [WP_001831123.1].
- 1-Hydroxy-2-naphthaldehyde + H2O + NAD+ ⇌ 1-Hydroxy-2-naphthoate + 2 H+ + NADH in the cytosol. 1-Hydroxy-2-naphthaldehyde: NAD+ Oxidoreductase, encoded by EQW00_RS07295 [WP_001831123.1] or HMPREF9982_RS04125.
- 4-Hydroxy-5-phenyltetrahydro-1,3-oxazin-2-one + NAD+ ⇌ 5-Phenyl-1,3-oxazinane-2,4-dione + H+ + NADH in the cytosol. 4-hydroxy-5-phenyltetrahydro-1,3-oxazin-2-one:NAD+ oxidoreductase, encoded by WP_001829310.1 or WP_002484496.1 or HMPREF9982_RS04305 or HMPREF9982_RS00750.
- ATP + Deoxy-5-methylcytidylate ⇌ 5-Methyldeoxycytidine diphosphate + ADP in the cytosol. ATP:5-methyldeoxycytidine-5-phosphate phosphotransferase, encoded by pyrH [WP_002439511.1].
- H2O + 2-Hydroxy-3-methylbenzaldehyde + NAD+ ⇌ 3-Methylsalicylate + 2 H+ + NADH in the cytosol. 3-Methylsalicylaldehyde: NAD+ Oxidoreductase, encoded by EQW00_RS07295 [WP_001831123.1] or HMPREF9982_RS04125.
- 1-Naphthaldehyde + H2O + NAD+ ⇌ alpha-Naphthoic acid + 2 H+ + NADH in the cytosol. 1-Naphthaldehyde: NAD+ Oxidoreductase, encoded by EQW00_RS07295 [WP_001831123.1] or HMPREF9982_RS04125.
- 2-Naphthaldehyde + H2O + NAD+ ⇌ beta-Naphthoic acid + 2 H+ + NADH in the cytosol. 2-Naphthaldehyde: NAD+ Oxidoreductase, encoded by EQW00_RS07295 [WP_001831123.1] or HMPREF9982_RS04125.
- H2O + Penicillin ⇌ H+ + Penicilloic acid in the cytosol. Penicillin hydrolase, encoded by HMPREF9982_RS03280 or HMPREF9982_RS06550.
- H2O + Pentanamide ⇌ Valeric Acid + Ammonium in the cytosol. Pentanamide amidohydrolase, encoded by pxpB [WP_001831296.1] or EQW00_RS10175 [WP_001830359.1] or EQW00_RS06230 [WP_001832780.1] or EQW00_RS10180 [WP_001830356.1].
- H2O + Penicillin G → Benzylpenicilloic acid + H+ in the cytosol. Penicillin G Hydrolase, encoded by HMPREF9982_RS06550 or HMPREF9982_RS03280.
- 2-Phenyl-1,3-propanediol monocarbamate + NAD+ ⇌ 3-Carbamoyl-2-phenylpropionaldehyde + H+ + NADH in the cytosol. 2-phenyl-1,3-propanediol monocarbamate:NAD+ oxidoreductase, encoded by HMPREF9982_RS00750 or HMPREF9982_RS04305 or WP_001829310.1 or WP_002484496.1.
- ATP + Streptomycin ⇌ ADP + Streptomycin 6-phosphate in the cytosol. ATP:streptomycin 6-phosphotransferase, encoded by HMPREF9982_RS02970 or HMPREF9982_RS02965.
- NAD+ + trans-3-Chloro-2-propene-1-ol ⇌ H+ + NADH + trans-3-Chloroallyl aldehyde in the cytosol. trans-3-Chloro-2-propene-1-ol:NAD+ oxidoreductase, encoded by HMPREF9982_RS04305 or HMPREF9982_RS00750 or WP_001829310.1 or WP_002484496.1.
- 6-Thioinosine 5-monophosphate + H2O + NAD+ ⇌ 6-Thioxanthine 5-monophosphate + H+ + NADH in the cytosol. 6-thioinosine 5-monophosphate:NAD+ oxidoreductase, encoded by WP_002487921.1.
- ATP + Viomycin ⇌ ADP + H+ + O-Phosphoviomycin in the cytosol. ATP:viomycin O-phosphotransferase, encoded by HMPREF9982_RS07165 or EQW00_RS06400 [WP_001831257.1] or WP_001830377.1.

Genes: WP_001829310.1, WP_002484496.1, HMPREF9982_RS00750, HMPREF9982_RS04305, EQW00_RS07295, HMPREF9982_RS04125, WP_001831747.1, HMPREF9982_RS10095, EQW00_RS06305, HMPREF9982_RS07070, HMPREF9982_RS00540, HMPREF9982_RS06550, HMPREF9982_RS03280, HMPREF9982_RS09935, cysC, WP_001831721.1, HMPREF9982_RS09900, HMPREF9982_RS06425, WP_002456043.1, EQW00_RS06725, pyrH, pxpB, EQW00_RS10175, EQW00_RS06230, EQW00_RS10180, HMPREF9982_RS02970, HMPREF9982_RS02965, WP_002487921.1, HMPREF9982_RS07165, EQW00_RS06400, WP_001830377.1